Nicotinate and nicotinamide metabolism in Saccharomyces cerevisiae S288C
Subsystem of The Consensus Genome-Scale Metabolic Model of Yeast (hongzhonglu/digital_cell_course), a genome-scale metabolic model of Saccharomyces cerevisiae S288C. It holds 14 reactions and 13 genes.

- CMP + H2O => cytidine + phosphate in the cytoplasm. 5'-nucleotidase (CMP) (EC 3.1.3.-), encoded by PHM8 or SDT1. PMID 11934891, 23670538.
- H2O + UMP => phosphate + uridine in the cytoplasm. 5'-nucleotidase (UMP) (EC 3.1.3.-), encoded by PHM8 or SDT1. PMID 11934891, 23670538.
- H2O + NAD => AMP + 2 H+ + NMN in the peroxisome. NAD diphosphatase (EC 3.6.1.22), encoded by NPY1.
- ATP + NAD => ADP + H+ + NADP(+) in the cytoplasm. NAD kinase (EC 2.7.1.23, 2.7.1.86), encoded by YEF1 or UTR1. PMID 15978040.
- ATP + NAD => ADP + H+ + NADP(+) in the mitochondrion. NAD kinase (EC 2.7.1.23, 2.7.1.86), encoded by YEF1 or UTR1 or POS5. PMID 15978040.
- ATP + NADH => ADP + H+ + NADPH in the cytoplasm. NADH kinase (EC 2.7.1.23, 2.7.1.86), encoded by YEF1 or UTR1. PMID 15978040.
- ATP + NADH => ADP + H+ + NADPH in the mitochondrion. NADH kinase mitochondrial (EC 2.7.1.23, 2.7.1.86), encoded by YEF1 or UTR1 or POS5. PMID 15978040.
- ATP + H+ + NMN => diphosphate + NAD in the cytoplasm. nicotinamide-nucleotide adenylyltransferase (EC 2.7.7.1, 2.7.7.18), encoded by POF1 or NMA1. PMID 15078171.
- 2 H+ + PRPP + quinolinate => CO2 + diphosphate + nicotinic acid D-ribonucleotide in the cytoplasm. nicotinate-nucleotide diphosphorylase (carboxylating) (EC 2.4.2.19), encoded by BNA6.
- ATP + H+ + nicotinic acid D-ribonucleotide => deamido-NAD(+) + diphosphate in the cytoplasm. nicotinate-nucleotide adenylyltransferase (EC 2.7.7.1, 2.7.7.18), encoded by NMA2 or NMA1. PMID 15078171.
- ATP + deamido-NAD(+) + H2O + L-glutamine => AMP + diphosphate + H+ + L-glutamate + NAD in the cytoplasm. NAD synthase (EC 6.3.5.1), encoded by QNS1. PMID 12771147.
- nicotinamide riboside + phosphate => alpha-D-ribose 1-phosphate(2-) + H+ + nicotinamide in the cytoplasm. purine-nucleoside phosphorylase (EC 2.4.2.1, 2.4.2.28, 3.2.2.3), encoded by PNP1. PMID 17482543.
- nicotinamide + S-adenosyl-L-methionine => 1-methylnicotinamide + S-adenosyl-L-homocysteine in the cytoplasm. nicotinamide N-methyltransferase (EC 2.1.1.-), encoded by NNT1. PMID 12736687.
- H2O + deamido-NAD(+) => AMP + 2 H+ + nicotinic acid D-ribonucleotide in the peroxisome. deamino-NAD diphosphatase (EC 3.6.1.22), encoded by NPY1. New rxns from databases curation (PR #304)